One subsystem of AGORA2 Escherichia coli 5905, a genome-scale metabolic model of Escherichia coli 5905, version 2.01: 4 reactions and 11 genes.

reaction | equation | compartment | EC | gene rule | PMID
Retinol Dehydrogenase (All-Trans) | NAD+ + All-trans-Retinol ⇌ H+ + NADH + All-trans-Retinal | cytosol | 1.1.1.1, 1.1.1.105 | BE22_RS16640 or BE22_RS15200 or WP_001359670.1 or BE22_RS24840 or WP_000700787.1 or BE22_RS22315 or BE22_RS03055 | -
Retinol Isomerase (11-Cis) | All-trans-Retinol ⇌ 11-cis-retinol | cytosol | 5.2.1.7 | WP_001216332.1 | -
Long-Chain-Alcohol O-Fatty-Acyltransferase | Palmitoyl-CoA (n-C16:0CoA) + 11-cis-retinol ⇌ 11-Cis-Retinyl-Palmitate + CoA | cytosol | 2.3.1.75, 2.3.1.76, 2.3.1.135 | WP_000582946.1 or WP_000086713.1 or BE22_RS09720 | -
Acyl-CoA:retinol O-acyltransferase | Acyl coenzyme A + All-trans-Retinol ⇌ Retinyl Ester + CoA + H+ | cytosol | - | WP_000086713.1 or BE22_RS09720 or WP_000582946.1 | -

Genes: WP_000582946.1, WP_000086713.1, BE22_RS09720, BE22_RS16640, BE22_RS15200, WP_001359670.1, BE22_RS24840, WP_000700787.1, BE22_RS22315, BE22_RS03055, WP_001216332.1

Subsystem: Vitamin A metabolism